Cardiolipin Biosynthesis CL(22:5(7Z,10Z,13Z,16Z,19Z)/18:2(9Z,12Z)/20:3(11Z,14Z,17Z)/16:1(9Z)) (SMP0243517)

Organism: Homo sapiens
Category: Metabolite Pathway / Metabolic

Description:
Cardiolipin (CL) is an important component of the inner mitochondrial membrane where it constitutes about 20% of the total lipid composition. It is essential for the optimal function of numerous enzymes that are involved in mitochondrial energy metabolism (Wikipedia). Cardiolipin biosynthesis occurs mainly in the mitochondria, but there also exists an alternative synthesis route for CDP-diacylglycerol that takes place in the endoplasmic reticulum. This second route may supplement this pathway. All membrane-localized enzymes are coloured dark green in the image. First, dihydroxyacetone phosphate (or glycerone phosphate) from glycolysis is used by the cytosolic enzyme glycerol-3-phosphate dehydrogenase [NAD(+)] to synthesize sn-glycerol 3-phosphate. Second, the mitochondrial outer membrane enzyme glycerol-3-phosphate acyltransferase esterifies an acyl-group to the sn-1 position of sn-glycerol 3-phosphate to form 1-acyl-sn-glycerol 3-phosphate (lysophosphatidic acid or LPA). Third, the enzyme 1-acyl-sn-glycerol-3-phosphate acyltransferase converts LPA into phosphatidic acid (PA or 1,2-diacyl-sn-glycerol 3-phosphate) by esterifying an acyl-group to the sn-2 position of the glycerol backbone. PA is then transferred to the inner mitochondrial membrane to continue cardiolipin synthesis. Fourth, magnesium-dependent phosphatidate cytidylyltransferase catalyzes the conversion of PA into CDP-diacylglycerol. Fifth, CDP-diacylglycerol--glycerol-3-phosphate 3-phosphatidyltransferase synthesizes phosphatidylglycerophosphate (PGP). Sixth, phosphatidylglycerophosphatase and protein-tyrosine phosphatase dephosphorylates PGP to form phosphatidylglycerol (PG). Last, cardiolipin synthase catalyzes the synthesis of cardiolipin by transferring a phosphatidyl group from a second CDP-diacylglycerol to PG. It requires a divalent metal cation cofactor.

Proteins:
Glycerol-3-phosphate dehydrogenase [NAD(+)], cytoplasmic (GPD1, P21695); 1-Acyl-sn-glycerol-3-phosphate acyltransferase epsilon (AGPAT5, Q9NUQ2); Phosphatidate cytidylyltransferase 2 (CDS2, O95674); CDP-diacylglycerol--glycerol-3-phosphate 3-phosphatidyltransferase, mitochondrial (PGS1, Q32NB8); Phosphatidylglycerophosphatase and protein-tyrosine phosphatase 1 (PTPMT1, Q8WUK0); Cardiolipin synthase (CRLS1, Q9UJA2); Glycerol-3-phosphate acyltransferase

Genes in the diagram:
GPAM

Metabolites:
CDP-DG(22:5(7Z,10Z,13Z,16Z,19Z)/18:2(9Z,12Z)); Clupanodonoyl-CoA; Coenzyme A; Cytidine monophosphate; Cytidine triphosphate; Dihydroxyacetone phosphate; Glycerol 3-phosphate; Hydrogen Ion; Linoleoyl-CoA; LysoPA(22:5(7Z,10Z,13Z,16Z,19Z)/0:0); NAD; NADH; PA(22:5(7Z,10Z,13Z,16Z,19Z)/18:2(9Z,12Z)); PG(16:0/16:0); PGP(22:5(7Z,10Z,13Z,16Z,19Z)/18:2(9Z,12Z)); Phosphate; Pyrophosphate; Water

Reactions among these elements:
1. Dihydroxyacetone phosphate + NADH => Glycerol 3-phosphate + NAD; catalyst: Glycerol-3-phosphate dehydrogenase [NAD(+)], cytoplasmic (GPD1)
2. Clupanodonoyl-CoA + Glycerol 3-phosphate => Coenzyme A + LysoPA(22:5(7Z,10Z,13Z,16Z,19Z)/0:0); catalyst: Glycerol-3-phosphate acyltransferase (GPAM)
3. LysoPA(22:5(7Z,10Z,13Z,16Z,19Z)/0:0) + Linoleoyl-CoA => PA(22:5(7Z,10Z,13Z,16Z,19Z)/18:2(9Z,12Z)) + Coenzyme A; catalyst: 1-Acyl-sn-glycerol-3-phosphate acyltransferase epsilon (AGPAT5)
4. Cytidine triphosphate + PA(22:5(7Z,10Z,13Z,16Z,19Z)/18:2(9Z,12Z)) => Pyrophosphate + CDP-DG(22:5(7Z,10Z,13Z,16Z,19Z)/18:2(9Z,12Z)); catalyst: Phosphatidate cytidylyltransferase 2 (CDS2)
5. CDP-DG(22:5(7Z,10Z,13Z,16Z,19Z)/18:2(9Z,12Z)) + Glycerol 3-phosphate => PGP(22:5(7Z,10Z,13Z,16Z,19Z)/18:2(9Z,12Z)) + Cytidine monophosphate; catalyst: CDP-diacylglycerol--glycerol-3-phosphate 3-phosphatidyltransferase, mitochondrial (PGS1)

References:
PMID 16678169, PMID 21173190, PMID 22409430, PMID 16460752, PMID 24549054, PMID 7772607, PMID 14702039, PMID 17974005